Lactobacillus crispatus FB049-03 (Tjmoutinho/Lactobacillus): genome-scale metabolic model of Lactobacillus crispatus
File 883094.3.xml in the GitHub repository Tjmoutinho/Lactobacillus.

The model has 947 reactions, 1032 metabolites and 437 genes. Metabolites by compartment: cytosol 939, extracellular 93.
The model file names no subsystems; reactions are grouped by the subsystem or pathway that their identifiers have in BiGG, VMH, KEGG or MetaCyc, so a group may be only a fragment of its pathway.

Subsystems (reactions, genes):
- Reactions with no subsystem: 273, 188
- Transport: 97, 73
- Exchange and demand reactions: 94, 0
- Purine metabolism: 36, 29
- Pyrimidine metabolism: 36, 37
- Porphyrin and chlorophyll metabolism: 24, 1
- Fatty acid biosynthesis: 18, 5
- Glycolysis / Gluconeogenesis: 17, 23
- Glycine, serine and threonine metabolism: 15, 16
- Amino sugar and nucleotide sugar metabolism: 14, 13
- Pentose phosphate pathway: 14, 14
- Galactose metabolism: 12, 11
- Starch and sucrose metabolism: 11, 10
- Arginine and proline metabolism: 10, 8
- Pantothenate and CoA biosynthesis: 9, 6
- Terpenoid backbone biosynthesis: 9, 7
- Alanine, aspartate and glutamate metabolism: 8, 7
- Pentose and glucuronate interconversions: 8, 11
- Riboflavin metabolism: 8, 5
- Glycerophospholipid metabolism: 8, 8
- Pyruvate metabolism: 8, 8
- One carbon pool by folate: 8, 5
- Nicotinate and nicotinamide metabolism: 8, 7
- Peptidoglycan biosynthesis: 7, 4
- Lysine biosynthesis: 7, 4
- Naphthalene degradation: 7, 5
- Ubiquinone and other terpenoid-quinone biosynthesis: 7, 1
- Propanoate metabolism: 6, 8
- Primary bile acid biosynthesis: 6, 2
- Vitamin B6 metabolism: 6, 4
- Fatty acid elongation: 6, 1
- Fructose and mannose metabolism: 6, 8
- Anthocyanin biosynthesis: 6, 1
- Thiamine metabolism: 6, 5
- Tryptophan metabolism: 5, 2
- Cysteine and methionine metabolism: 5, 6
- Glyoxylate and dicarboxylate metabolism: 5, 5
- Sphingolipid metabolism: 4, 3
- Atrazine degradation: 4, 3
- Geraniol degradation: 4, 2
- Steroid biosynthesis: 4, 1
- Retinol metabolism: 4, 5
- Histidine metabolism: 4, 4
- Tyrosine metabolism: 4, 6
- Chloroalkane and chloroalkene degradation: 3, 5
- Drug metabolism - cytochrome P450: 3, 4
- Glutathione metabolism: 3, 3
- D-Glutamine and D-glutamate metabolism: 3, 3
- Limonene and pinene degradation: 2, 1
- Methane metabolism: 2, 4
- Taurine and hypotaurine metabolism: 2, 3
- Phenylalanine metabolism: 2, 3
- Fatty Acid Degradation: 2, 5
- Carbon fixation in photosynthetic organisms: 2, 3
- Ether lipid metabolism: 2, 1
- Ascorbate and aldarate metabolism: 2, 3
- Polycyclic aromatic hydrocarbon degradation: 2, 1
- D-Alanine metabolism: 2, 2
- Carotenoid biosynthesis: 2, 2
- Valine, leucine and isoleucine degradation: 2, 1
- Glycerolipid metabolism: 2, 5
- Glycosphingolipid biosynthesis - ganglio series: 2, 2
- Benzoate degradation: 2, 2
- Folate biosynthesis: 2, 1
- superpathway of chorismate metabolism: 2, 0
- S-adenosyl-L-methionine cycle I: 1, 1
- (aminomethyl)phosphonate degradation: 1, 1
- beta-Alanine metabolism: 1, 2
- Phosphonate and phosphinate metabolism: 1, 1
- pyruvate fermentation to opines: 1, 1
- L-proline biosynthesis II (from arginine): 1, 1
- poly(ribitol phosphate) wall teichoic acid biosynthesis I (B. subtilis): 1, 1
- fructan biosynthesis: 1, 1
- glycerol degradation I: 1, 1
- citrate lyase activation: 1, 1
- Clavulanic acid biosynthesis: 1, 1
- Synthesis and degradation of ketone bodies: 1, 1
- succinoglycan biosynthesis: 1, 1
- Lysine degradation: 1, 0
- Flavone and flavonol biosynthesis: 1, 1
- Butanoate metabolism: 1, 1
- Streptomycin biosynthesis: 1, 2
- rubber biosynthesis: 1, 1
- Nitrogen metabolism: 1, 1
- sophoraflavanone G biosynthesis: 1, 1
- heterolactic fermentation: 1, 1
- ATP biosynthesis: 1, 5
- Citrate cycle (TCA cycle): 1, 1
- Lipopolysaccharide biosynthesis: 1, 1
- superpathway of methylglyoxal degradation: 1, 1
- aerobic respiration I (cytochrome c): 1, 1
- dibenzothiophene desulfurization: 1, 1
- lactose degradation II: 1, 1
- Cyanoamino acid metabolism: 1, 1
- Metabolism of xenobiotics by cytochrome P450: 1, 4
- L-methionine salvage from L-homocysteine: 1, 1
- vicianin bioactivation: 1, 1
- L-lysine biosynthesis V: 1, 1
- Drug metabolism - other enzymes: 1, 1
- C5-Branched dibasic acid metabolism: 1, 1
- sedoheptulose bisphosphate bypass: 1, 3
- pentose phosphate pathway (oxidative branch) I: 1, 1
- superpathway of pentose and pentitol degradation: 1, 2
- enterobacterial common antigen biosynthesis: 1, 0
- L-leucine degradation I: 1, 0
- L-isoleucine degradation I: 1, 0
- superpathway of ergosterol biosynthesis I: 1, 0
- Valine, leucine and isoleucine biosynthesis: 1, 0

Biomass reaction GramPositiveBiomass auto biomass: 41.2914 ATP + 0.00793966 NAD + 0.00793966 NADP + 0.00793966 CoA + 0.00793966 FAD + 0.00793966 Pyridoxal phosphate + 0.00793966 S-Adenosyl-L-methionine + 0.261005 L-Glutamate + 0.00793966 Heme + 0.00793966 Mn2+ + 0.409331 Glycine + 0.00793966 Zn2+ + 0.267561 L-Alanine + 0.0424026 GTP + 0.323695 L-Lysine + 0.148326 L-Aspartate + 0.00793966 GSH + 0.00793966 Sulfate + 0.193398 L-Arginine + 0.0261242 CTP + 0.261005 L-Glutamine + 0.216753 L-Serine + 0.00793966 TPP + 0.00793966 Cu2+ + 0.113498 L-Methionine + 0.0282247 UTP + 0.00793966 Ca2+ + 0.0544956 L-Tryptophan + 0.176189 L-Phenylalanine + 41.257 H+ + 0.11104 L-Tyrosine + 0.056954 L-Cysteine + 0.00793966 Tetrahydrofolate + 0.00793966 Cl- + 0.34746 L-Leucine + 0.0169594 dATP + 0.00793966 Putrescine + 0.0819482 L-Histidine + 0.161028 L-Proline + 0.148326 L-Asparagine + 0.00793966 Co2+ + 0.307716 L-Valine + 0.186842 L-Threonine + 0.00793966 Calomide + 0.00793966 10-Formyltetrahydrofolate + 0.00793966 K+ + 0.00793966 Riboflavin + 0.00991762 dGTP + 0.00793966 Mg + 0.00793966 Spermidine + 0.270429 L-Isoleucine + 0.00793966 5-Methyltetrahydrofolate + 0.00991762 dCTP + 0.0169594 TTP + 0.00793966 Siroheme + 0.00180606 Bactoprenyl diphosphate + 0.00793966 Fe2+ + 0.00793966 fe3 + 0.00180606 tcam + 0.00793966 ACP + 0.00793966 2-Demethylmenaquinone 8 + 0.00793966 Menaquinone 8 + 0.00858713 phosphatidylethanolamine dioctadecanoyl + 0.00858713 Phosphatidylglycerol dioctadecanoyl + 0.00793966 Ubiquinone-8 + 0.00180606 Peptidoglycan polymer (n subunits) + 0.00180606 glycerol teichoic acid (n=45), linked, unsubstituted + 0.00180606 glycerol teichoic acid (n=45), linked, D-ala substituted + 0.00180606 glycerol teichoic acid (n=45), linked, glucose substituted + 0.00858713 Diisoheptadecanoylphosphatidylethanolamine + 0.00858713 Dianteisoheptadecanoylphosphatidylethanolamine + 0.00858713 Diisoheptadecanoylphosphatidylglycerol + 0.00858713 Dianteisoheptadecanoylphosphatidylglycerol + 0.00180606 Stearoyllipoteichoic acid (n=24), linked, unsubstituted + 0.00180606 Isoheptadecanoyllipoteichoic acid (n=24), linked, unsubstituted + 0.00180606 Anteisoheptadecanoyllipoteichoic acid (n=24), linked, unsubstituted + 0.00180606 Stearoyllipoteichoic acid (n=24), linked, glucose substituted + 0.00180606 Isoheptadecanoyllipoteichoic acid (n=24), linked, glucose substituted + 0.00180606 Anteisoheptadecanoyllipoteichoic acid (n=24), linked, glucose substituted + 0.00180606 Stearoyllipoteichoic acid (n=24), linked, N-acetyl-D-glucosamine + 0.00180606 Isoheptadecanoyllipoteichoic acid (n=24), linked, N-acetyl-D-glucosamine + 0.00180606 Anteisoheptadecanoyllipoteichoic acid (n=24), linked, N-acetyl-D-glucosamine + 0.00180606 Stearoyllipoteichoic acid (n=24), linked, D-alanine substituted + 0.00180606 Isoheptadecanoyllipoteichoic acid (n=24), linked, D-alanine substituted + 0.00180606 Anteisoheptadecanoyllipoteichoic acid (n=24), linked, D-alanine substituted + 0.00858713 Stearoylcardiolipin (B. subtilis) + 0.00858713 Isoheptadecanoylcardiolipin (B. subtilis) + 0.00858713 Anteisoheptadecanoylcardiolipin (B. subtilis) + Protein biosynthesis + DNA replication + RNA transcription => 45.354 H2O + 41.257 ADP + 41.2491 Phosphate + 0.1849 PPi + 0.00793966 Dimethylbenzimidazole + 0.00793966 Cobinamide + Biomass + 0.00793966 apo-ACP + 0.00722423 Peptidoglycan polymer (n-1 subunits)